Galactose metabolism in Clostridium sp. CAG:75
Subsystem of 1262836.0 (lanl/friendlyNets), a genome-scale metabolic model of Clostridium sp. CAG:75. It holds 12 reactions and 12 genes.
The model file names no subsystems; reactions are grouped by the subsystem or pathway that their identifiers have in BiGG, VMH, KEGG or MetaCyc, so a group may be only a fragment of its pathway.

1. ATP:D-tagatose-6-phosphate 1-phosphotransferase (rxn02314_c0), EC 2.7.1.11, 2.7.1.144, 2.7.1.56
   D-Tagatose 6-phosphate + ATP => D-Tagatose 1,6-biphosphate + ADP + H+  (cytosol)
   Genes: CCZ53726.1 or CCZ54553.1 or CCZ52517.1

2. UDPglucose 4-epimerase (rxn00214_c0), EC 5.1.3.2
   UDP-glucose <=> UDP-galactose  (cytosol)
   Genes: CCZ53500.1

3. UDP-D-galactopyranose furanomutase (rxn00358_c0), EC 5.4.99.9
   UDP-galactose <=> UDP-D-galacto-1,4-furanose  (cytosol)
   Genes: CCZ52243.1

4. UDPglucose:alpha-D-galactose-1-phosphate uridylyltransferase (rxn00701_c0), EC 2.7.7.12
   UDP-glucose + D-Galactose 1-phosphate <=> UDP-galactose + Glucose-1-phosphate  (cytosol)
   Genes: CCZ55436.1

5. Protein-N(pai)-phosphohistidine:sugar N(pai)-phosphotransferase (rxn06934_c0), EC 2.7.1.69
   Dulcose + Protein N-pros-phosphohistidine <=> Protein histidine + Galactitol 1-phosphate  (cytosol)
   Genes: CCZ52148.1 or CCZ52148.1 or CCZ52148.1

6. a-galactosidase (stachyose) (rxn02596_c0), EC 3.2.1.22
   Stachyose + H2O => Galactose + Melitose  (cytosol)
   Genes: CCZ54642.1 or CCZ52128.1 or CCZ52129.1

7. melibiose galactohydrolase (rxn00817_c0), EC 3.2.1.22
   Melibiose + H2O <=> D-Glucose + Galactose  (cytosol)
   Genes: CCZ54642.1 or CCZ52128.1 or CCZ52129.1

8. ATP:D-galactose 1-phosphotransferase (rxn00808_c0), EC 2.7.1.6
   ATP + Galactose => ADP + H+ + D-Galactose 1-phosphate  (cytosol)
   Genes: CCZ55400.1

9. UTP:alpha-D-galactose-1-phosphate uridylyltransferase (rxn00355_c0), EC 2.7.7.10
   D-Galactose 1-phosphate + UTP => PPi + UDP-galactose  (cytosol)
   Genes: CCZ55436.1

10. Raffinose galactohydrolase (rxn00818_c0), EC 3.2.1.22
   Melitose + H2O => Sucrose + Galactose  (cytosol)
   Genes: CCZ54642.1 or CCZ52128.1 or CCZ52129.1

11. sucrose glucohydrolase (rxn00575_c0), EC 3.2.1.10, 3.2.1.20, 3.2.1.48
   Sucrose + H2O => D-Glucose + D-Fructose  (cytosol)
   Genes: CCZ55529.1

12. rxn03838 (rxn03838_c0), EC 3.2.1.22
   Manninotriose + H2O => Galactose + Melibiose  (cytosol)
   Genes: CCZ54642.1 or CCZ52128.1 or CCZ52129.1